A KEGG organism pathway
Organism: Legionella pneumophila Lens (serogroup 1) (Prokaryotes > Bacteria > other Gammaproteobacteria > Legionella)
Projected from a reference pathway through KEGG orthologs, so not all of it need apply to this organism.

Reactions:
- Propanoyl-CoA <=> Propenoyl-CoA. Electron-transferring flavoprotein + Propanoyl-CoA <=> Reduced electron-transferring flavoprotein + Propenoyl-CoA (R04432, EC 1.3.8.1). Catalysed by butyryl-CoA dehydrogenase: lpl0900.
- Propenoyl-CoA <=> 3-Hydroxypropionyl-CoA. 3-Hydroxypropionyl-CoA <=> Propenoyl-CoA + H2O (R03045, EC 4.2.1.17). Catalysed by 3-hydroxyacyl-CoA dehydrogenase / enoyl-CoA hydratase / 3-hydroxybutyryl-CoA epimerase: lpl1429.
- 3-Oxopropanoate => Acetyl-CoA. 3-Oxopropanoate + CoA + NAD+ <=> Acetyl-CoA + CO2 + NADH + H+ (R00705, EC 1.2.1.18, 1.2.1.27). Catalysed by malonate-semialdehyde dehydrogenase (acetylating) / methylmalonate-semialdehyde dehydrogenase: lpl0128.
- 3-Oxopropanoate => Acetyl-CoA. 3-Oxopropanoate + CoA + NADP+ <=> Acetyl-CoA + CO2 + NADPH + H+ (R00706, EC 1.2.1.18). Catalysed by malonate-semialdehyde dehydrogenase (acetylating) / methylmalonate-semialdehyde dehydrogenase: lpl0128.
- Oxaloacetate + Propanoyl-CoA <=> 2-Methylcitrate. 2-Methylcitrate + CoA <=> Propanoyl-CoA + Oxaloacetate + H2O (R00931, EC 2.3.3.5). Catalysed by 2-methylcitrate synthase: prpC (lpl1496).
- 2-Methylcitrate => (Z)-But-2-ene-1,2,3-tricarboxylate. 2-Methylcitrate <=> (Z)-But-2-ene-1,2,3-tricarboxylate + H2O (R04424, EC 4.2.1.79). Catalysed by 2-methylcitrate dehydratase: prpD (lpl1497).
- (2S,3R)-3-Hydroxybutane-1,2,3-tricarboxylate <=> Succinate. (2S,3R)-3-Hydroxybutane-1,2,3-tricarboxylate <=> Pyruvate + Succinate (R00409, EC 4.1.3.30). Catalysed by methylisocitrate lyase: lpl0052.
- Propanoyl-CoA <=> Propionyladenylate. Propionyladenylate + CoA <=> AMP + Propanoyl-CoA (R00926, EC 6.2.1.1). Catalysed by acetyl-CoA synthetase: acsB (lpl0126).
- Propionyladenylate <=> Propanoate. ATP + Propanoate <=> Diphosphate + Propionyladenylate (R01354, EC 6.2.1.1). Catalysed by acetyl-CoA synthetase: acsB.
- Propanoyl phosphate <=> Propanoyl-CoA. Propanoyl-CoA + Orthophosphate <=> Propanoyl phosphate + CoA (R00921, EC 2.3.1.8). Catalysed by phosphate acetyltransferase: pta (lpl2187).
- Thiamin diphosphate + 2-Oxobutanoate => 2-(alpha-Hydroxypropyl)thiamine diphosphate. 2-Oxobutanoate + Thiamin diphosphate <=> 2-(alpha-Hydroxypropyl)thiamine diphosphate + CO2 (R10996, EC 1.2.4.4). Catalysed by 2-oxoisovalerate dehydrogenase E1 component subunit alpha: lpl1468; 2-oxoisovalerate dehydrogenase E1 component subunit beta: lpl1467; 2-oxoisovalerate dehydrogenase E1 component: lpl2503.
- 2-(alpha-Hydroxypropyl)thiamine diphosphate + Enzyme N6-(lipoyl)lysine <=> Enzyme N6-(S-propyldihydrolipoyl)lysine + Thiamin diphosphate (R10997, EC 1.2.4.4). Catalysed by 2-oxoisovalerate dehydrogenase E1 component subunit alpha: lpl1468; 2-oxoisovalerate dehydrogenase E1 component subunit beta: lpl1467; 2-oxoisovalerate dehydrogenase E1 component: lpl2503.
- Enzyme N6-(S-propyldihydrolipoyl)lysine => Enzyme N6-(dihydrolipoyl)lysine + Propanoyl-CoA. Propanoyl-CoA + Enzyme N6-(dihydrolipoyl)lysine <=> CoA + Enzyme N6-(S-propyldihydrolipoyl)lysine (R10998, EC 2.3.1.168). Catalysed by 2-oxoisovalerate dehydrogenase E2 component (dihydrolipoyl transacylase): lpl1466.
- Enzyme N6-(dihydrolipoyl)lysine => Enzyme N6-(lipoyl)lysine. Enzyme N6-(dihydrolipoyl)lysine + NAD+ <=> Enzyme N6-(lipoyl)lysine + NADH + H+ (R07618, EC 1.8.1.4). Catalysed by dihydrolipoyl dehydrogenase: lpd (lpl1524).
- Propanoate <=> Propanoyl phosphate. ATP + Propanoate <=> ADP + Propanoyl phosphate (R01353, EC 2.7.2.1). Catalysed by acetate kinase: ack (lpl2188).
- beta-Alanine <=> 3-Oxopropanoate. beta-Alanine + 2-Oxoglutarate <=> 3-Oxopropanoate + L-Glutamate (R00908, EC 2.6.1.19). Catalysed by 4-aminobutyrate aminotransferase / (S)-3-amino-2-methylpropionate transaminase / 5-aminovalerate transaminase: gabT (lpl0293).
- Acetyl-CoA => Malonyl-CoA. ATP + Acetyl-CoA + HCO3- <=> ADP + Orthophosphate + Malonyl-CoA (R00742, EC 6.4.1.2). Catalysed by acetyl-CoA carboxylase, biotin carboxylase subunit: accC (lpl0504); acetyl-CoA carboxylase carboxyl transferase subunit alpha: accA (lpl0824); acetyl-CoA carboxylase carboxyl transferase subunit beta: accD (lpl1294); acetyl-CoA carboxylase biotin carboxyl carrier protein: accB (lpl0505).
- (S)-Methylmalonate semialdehyde => Propanoyl-CoA. (S)-Methylmalonate semialdehyde + CoA + NAD+ <=> Propanoyl-CoA + CO2 + NADH + H+ (R00935, EC 1.2.1.27). Catalysed by malonate-semialdehyde dehydrogenase (acetylating) / methylmalonate-semialdehyde dehydrogenase: lpl0128.
- Succinate <=> Succinyl-CoA. ATP + Succinate + CoA <=> ADP + Orthophosphate + Succinyl-CoA (R00405, EC 6.2.1.5). Catalysed by succinyl-CoA synthetase alpha subunit: sucD (lpl0581); succinyl-CoA synthetase beta subunit: sucC (lpl0580).

Compounds on the reference map, across all species:
Acetyl-CoA; Succinate; Thiamin diphosphate; Malonyl-CoA; Succinyl-CoA; beta-Alanine; Propanoyl-CoA; 2-Oxobutanoate; Glycerone phosphate; Propanoate; (S)-Lactate; 3-Oxopropanoate; (S)-Lactaldehyde; Propanal; Acrylic acid; Methylglyoxal; Propane-1,2-diol; (S)-Methylmalonyl-CoA; Propynoate; Lactoyl-CoA; Propenoyl-CoA; 3-Hydroxypropanoate; (R)-Methylmalonyl-CoA; Methylmalonate; 2-Methylcitrate; beta-Alanyl-CoA; Propanoyl phosphate; (Z)-But-2-ene-1,2,3-tricarboxylate; (2S,3R)-3-Hydroxybutane-1,2,3-tricarboxylate; Hydroxyacetone; 3-Hydroxypropionyl-CoA; Propane-1-ol; Propionyladenylate; 2-Hydroxybutanoic acid; 3-Oxopropionyl-CoA; (S)-Methylmalonate semialdehyde; Enzyme N6-(lipoyl)lysine; Enzyme N6-(dihydrolipoyl)lysine; 2-(alpha-Hydroxypropyl)thiamine diphosphate; Enzyme N6-(S-propyldihydrolipoyl)lysine; 2-Methyl-trans-aconitate

Name of this pathway: Propanoate metabolism - Legionella pneumophila Lens (serogroup 1)
KEGG pathway lpf00640
Class: Metabolism > Carbohydrate metabolism

Modules complete in this genome:
- Methylcitrate cycle (M00982)

Related pathways:
- Glycolysis / Gluconeogenesis; Citrate cycle (TCA cycle); Glycine, serine and threonine metabolism; Cysteine and methionine metabolism; Valine, leucine and isoleucine degradation; beta-Alanine metabolism; Pyruvate metabolism; Pantothenate and CoA biosynthesis
